acAMD-5_SEED_model (celawson87/reverseEcology): Pyruvate metabolism
Organism: an organism or community that the file does not name
3 reactions and 3 genes.
The model file names no subsystems; reactions are grouped by the subsystem or pathway that their identifiers have in BiGG, VMH, KEGG or MetaCyc, so a group may be only a fragment of its pathway.

- L-Lactaldehyde + H2O + NAD ⇌ 2 H+ + L-Lactate + NADH in the cytosol_0. (S)-lactaldehyde:NAD+ oxidoreductase (EC 1.2.1.21), encoded by acAMD-5_CDS_226.
- H2O + (R)-S-Lactoylglutathione → H+ + GSH + D-Lactate in the cytosol_0. S-(2-Hydroxyacyl)glutathione hydrolase (EC 3.1.2.6), encoded by acAMD-5_CDS_1051.
- 2 H+ + Oxaloacetate + Phosphate ⇌ H2O + CO2 + Phosphoenolpyruvate in the cytosol_0. Orthophosphate:oxaloacetate carboxyl-lyase (phosphorylating) (EC 4.1.1.31), encoded by acAMD-5_CDS_814.

Genes: acAMD-5_CDS_226, acAMD-5_CDS_1051, acAMD-5_CDS_814